Cardiolipin Biosynthesis CL(i-12:0/i-15:0/18:2(9Z,11Z)/a-13:0)[rac] (PW597356)

Organism: Bos taurus
Category: Metabolic
Propagated by homology from PW412431

Description:
Cardiolipin (CL) is an important component of the inner mitochondrial membrane where it constitutes about 20% of the total lipid composition. It is essential for the optimal function of numerous enzymes that are involved in mitochondrial energy metabolism (Wikipedia). Cardiolipin biosynthesis occurs mainly in the mitochondria, but there also exists an alternative synthesis route for CDP-diacylglycerol that takes place in the endoplasmic reticulum. This second route may supplement this pathway. All membrane-localized enzymes are coloured dark green in the image. First, dihydroxyacetone phosphate (or glycerone phosphate) from glycolysis is used by the cytosolic enzyme glycerol-3-phosphate dehydrogenase [NAD(+)] to synthesize sn-glycerol 3-phosphate. Second, the mitochondrial outer membrane enzyme glycerol-3-phosphate acyltransferase esterifies an acyl-group to the sn-1 position of sn-glycerol 3-phosphate to form 1-acyl-sn-glycerol 3-phosphate (lysophosphatidic acid or LPA). Third, the enzyme 1-acyl-sn-glycerol-3-phosphate acyltransferase converts LPA into phosphatidic acid (PA or 1,2-diacyl-sn-glycerol 3-phosphate) by esterifying an acyl-group to the sn-2 position of the glycerol backbone. PA is then transferred to the inner mitochondrial membrane to continue cardiolipin synthesis. Fourth, magnesium-dependent phosphatidate cytidylyltransferase catalyzes the conversion of PA into CDP-diacylglycerol. Fifth, CDP-diacylglycerol--glycerol-3-phosphate 3-phosphatidyltransferase synthesizes phosphatidylglycerophosphate (PGP). Sixth, phosphatidylglycerophosphatase and protein-tyrosine phosphatase dephosphorylates PGP to form phosphatidylglycerol (PG). Last, cardiolipin synthase catalyzes the synthesis of cardiolipin by transferring a phosphatidyl group from a second CDP-diacylglycerol to PG. It requires a divalent metal cation cofactor.

Reactions among these elements:
1. Dihydroxyacetone phosphate + NADH => Glycerol 3-phosphate + NAD; catalysed by Glycerol-3-phosphate dehydrogenase [NAD(+)], cytoplasmic (GPD1)
2. Isododecanoyl-CoA + Glycerol 3-phosphate => Coenzyme A + LysoPA(i-12:0/0:0); catalysed by Glycerol-3-phosphate acyltransferase
3. LysoPA(i-12:0/0:0) + Isopentadecanoyl-CoA => PA(i-12:0/i-15:0) + Coenzyme A; catalysed by 1-Acyl-sn-glycerol-3-phosphate acyltransferase epsilon
4. Cytidine triphosphate + PA(i-12:0/i-15:0) => Pyrophosphate + CDP-DG(i-12:0/i-15:0); catalysed by Phosphatidate cytidylyltransferase 2
5. CDP-DG(i-12:0/i-15:0) + Glycerol 3-phosphate => PGP(i-12:0/i-15:0) + Cytidine monophosphate; catalysed by CDP-diacylglycerol--glycerol-3-phosphate 3-phosphatidyltransferase, mitochondrial

Proteins:
Glycerol-3-phosphate dehydrogenase [NAD(+)], cytoplasmic (GPD1, Q5EA88); Glycerol-3-phosphate dehydrogenase [NAD(+)], cytoplasmic (GPD1, Q2HJE6); Phosphatidate cytidylyltransferase 2 (CDS2, A0JNC1); CDP-diacylglycerol--glycerol-3-phosphate 3-phosphatidyltransferase, mitochondrial (PGS1, Q2KJ28); Glycerol-3-phosphate acyltransferase; 1-Acyl-sn-glycerol-3-phosphate acyltransferase epsilon; Phosphatidylglycerophosphatase and protein-tyrosine phosphatase 1; Cardiolipin synthase

Genes in the diagram:
GPAM, AGPAT4, PTPMT1, CRLS1

Metabolites:
CDP-DG(18:2(9Z,11Z)/a-13:0); CDP-DG(i-12:0/i-15:0); Coenzyme A; Cytidine monophosphate; Cytidine triphosphate; Dihydroxyacetone phosphate; Glycerol 3-phosphate; Hydrogen Ion; Isododecanoyl-CoA; Isopentadecanoyl-CoA; LysoPA(i-12:0/0:0); NAD; NADH; PA(i-12:0/i-15:0); PG(16:0/16:0); PGP(i-12:0/i-15:0); Phosphate; Pyrophosphate; Water